AGORA2 Acinetobacter pittii TG6411: Methane metabolism
Organism: Acinetobacter pittii TG6411
5 reactions and 6 genes.

1. alpha,beta-Dihydroxyethyl-TPP:formaldehyde glycolaldehydetransferase
   alpha,beta-Dihydroxyethyl-ThDP + formaldehyde <=> glycerone + H+ + Thiamine diphosphate  (cytosol)
   Genes: WP_017400448.1

2. D-Xylulose-5-phosphate:formaldehyde glycolaldehydetransferase
   formaldehyde + D-xylulose 5-phosphate(2-) <=> glycerone + Glyceraldehyde 3-phosphate  (cytosol)
   Genes: WP_017400448.1

3. formaldehyde dehydrogenase, EC 1.1.1, 1.1.1.284
   hydroxymethylglutathione + NAD+ <=> S-formylglutathionate(1-) + H+ + NADH  (cytosol)
   Genes: B801_RS0104070 or B801_RS0104235

4. S-(hydroxymethyl)glutathione:NADP+ oxidoreductase, EC 1.1.1.284
   S-(hydroxymethyl)glutathione(1-) + NADP+ <=> S-formylglutathionate(1-) + H+ + NADPH  (cytosol)
   Genes: (WP_002045824.1 or WP_017399764.1) or (B801_RS0104070 or B801_RS0104235)

5. (2R)-O-phospho-3-sulfolactate sulfo-lyase, EC 4.4.1.19
   (2R)-O-phospho-3-sulfolactic acid <=> H+ + Phosphoenolpyruvate + Sulfite  (cytosol)
   Genes: WP_017398852.1